One subsystem of B_wexlerae (DriesClose/Validation-PaRMMoSaHN), a genome-scale metabolic model of an organism or community that the file does not name: 12 reactions and 5 genes.

reaction | equation | compartment | EC | gene rule | PMID
L-Phenylalanine:2-oxoglutarate aminotransferase | 2-Oxoglutarate + L-Phenylalanine <=> L-Glutamate + Phenylpyruvate | cytosol | 2.6.1.1, 2.6.1.57, 2.6.1.27 | KMAKEL_08250 | -
L-Tyrosine:2-oxoglutarate aminotransferase | 2-Oxoglutarate + L-Tyrosine <=> L-Glutamate + p-hydroxyphenylpyruvate | cytosol | 2.6.1.1 | KMAKEL_08250 | -
4-hydroxyphenyllactate:NAD+ oxidoreductase | NAD + HPL <=> H+ + NADH + p-hydroxyphenylpyruvate | cytosol | 1.1.1.110, 1.1.1.222 | KMAKEL_00295 or KMAKEL_08630 | -
(R)-3-(4-hydroxyphenyl)lactate:NAD+ 2-oxidoreductase | NAD + (R)-3-(4-Hydroxyphenyl)lactate <=> H+ + NADH + p-hydroxyphenylpyruvate | cytosol | 1.1.1.110, 1.1.1.222 | KMAKEL_00295 | -
4-Hydroxyphenyllactate:NADP+ oxidoreductase | NADP + HPL <=> H+ + NADPH + p-hydroxyphenylpyruvate | cytosol | 1.1.1.110, 1.1.1.222 | KMAKEL_00295 or KMAKEL_08630 | -
(R)-3-(4-hydroxyphenyl)lactate:NADP+ 2-oxidoreductase | NADP + (R)-3-(4-Hydroxyphenyl)lactate <=> H+ + NADPH + p-hydroxyphenylpyruvate | cytosol | 1.1.1.110, 1.1.1.222 | KMAKEL_00295 | -
Phenyllactate:NAD+ oxidoreductase | NAD + PLCT <=> H+ + NADH + Phenylpyruvate | cytosol | 1.1.1.110, 1.1.1.222 | KMAKEL_00295 or KMAKEL_08630 | -
Phenyllactate:NADP+ oxidoreductase | NADP + PLCT <=> H+ + NADPH + Phenylpyruvate | cytosol | 1.1.1.110, 1.1.1.222 | KMAKEL_00295 or KMAKEL_08630 | -
L-arogenate:2-oxoglutarate aminotransferase | Oxaloacetate + Pretyrosine <=> L-Aspartate + Prephenate | cytosol | 2.6.1.78 | KMAKEL_08250 or KMAKEL_11600 | -
Indolelactate:NAD+ oxidoreductase | NAD + Indolelactate <=> H+ + NADH + Indolepyruvate | cytosol | 1.1.1.110, 1.1.1.222 | KMAKEL_00295 | -
pseudotropine:NADP+ 3-oxidoreductase | NADP + Tropine <=> H+ + NADPH + Tropinone | cytosol | 1.1.1.206 | KMAKEL_20910 | -
pseudotropine:NADP+ 3-oxidoreductase | H+ + NADPH + Tropinone <=> NADP + Pseudotropine | cytosol | 1.1.1.206 | KMAKEL_20910 | -

Subsystem: tropane alkaloids biosynthesis